A KEGG organism pathway
Organism: Coccidioides posadasii (Eukaryotes > Fungi > Ascomycetes > Eurotiomycetes) (part 6 of 11)
Derived from the reference map by orthology, which does not show that the pathway is active here.

## Further reactions
* 3-Oxo-OPC4-CoA <=> (+)-7-Isojasmonic acid CoA. (+)-7-Isojasmonic acid CoA + Acetyl-CoA <=> CoA + 3-Oxo-OPC4-CoA (R07899, EC 2.3.1.16). Catalysed by acetyl-CoA acyltransferase 1: POT1, D8B26_005955, D8B26_003758, CPC735_032630, CPC735_049210, CPC735_073470.
* 4-Coumarate <=> p-Coumaroyl-CoA. ATP + 4-Coumarate + CoA <=> AMP + Diphosphate + p-Coumaroyl-CoA (R01616, EC 6.2.1.12). Catalysed by 4-coumarate--CoA ligase: D8B26_005441 (9691948), D8B26_002916 (9694311), D8B26_002758 (9694441), D8B26_005986 (9695537), D8B26_000990 (9696374), D8B26_007354 (9697708), CPC735_008560, CPC735_009900, CPC735_013860, CPC735_032330, CPC735_039990, CPC735_057030.
* Pyruvate <=> Oxaloacetate. ATP + Pyruvate + HCO3- <=> ADP + Orthophosphate + Oxaloacetate (R00344, EC 6.4.1.1). Catalysed by pyruvate carboxylase: PYC1 (9692931), CPC735_019190.
* Citrate <=> Acetyl-CoA. ATP + Citrate + CoA <=> ADP + Orthophosphate + Acetyl-CoA + Oxaloacetate (R00352, EC 2.3.3.8). Catalysed by ATP citrate (pro-S)-lyase: ACL2 (9694651), ACL1 (9694652), CPC735_023470, CPC735_023480.
* Malonyl-CoA <=> Norsolorinic acid anthrone. 7 Malonyl-CoA + Hexanoyl-[acp] <=> 7 CoA + Norsolorinic acid anthrone + Acyl-carrier protein + 7 CO2 + 2 H2O (R10239, EC 2.3.1.221). Catalysed by noranthrone synthase: D8B26_004685 (9695991), CPC735_062240.
* 1'-Hydroxyversicolorone <=> Versiconal hemiacetal acetate. 1'-Hydroxyversicolorone + NADPH + H+ + Oxygen <=> Versiconal hemiacetal acetate + NADP+ + H2O (R10477). Catalysed by hydroxyversicolorone monooxygenase: D8B26_007166 (9697547), CPC735_012250.
* 2-Oxoglutarate <=> L-Glutamate. L-Glutamate + NADP+ + H2O <=> 2-Oxoglutarate + Ammonia + NADPH + H+ (R00248, EC 1.4.1.4). Catalysed by glutamate dehydrogenase (NADP+): D8B26_003522 (9693768), CPC735_003090.
* D-Erythrose 4-phosphate + Glycerone phosphate <=> Sedoheptulose 1,7-bisphosphate. Sedoheptulose 1,7-bisphosphate <=> Glycerone phosphate + D-Erythrose 4-phosphate (R01829, EC 4.1.2.13). Catalysed by fructose-bisphosphate aldolase, class II: FBA1_1, D8B26_002729, CPC735_006240, CPC735_024250.
* ent-Kaurene <=> Kaur-16-en-18-ol. ent-Kaurene + [Reduced NADPH---hemoprotein reductase] + Oxygen <=> Kaur-16-en-18-ol + [Oxidized NADPH---hemoprotein reductase] + H2O (R06291, EC 1.14.14.86). Catalysed by ent-kaurene oxidase: D8B26_005570 (9694506), CPC735_010550.
* Kaur-16-en-18-ol <=> Kaur-16-en-18-al. Kaur-16-en-18-ol + [Reduced NADPH---hemoprotein reductase] + Oxygen <=> Kaur-16-en-18-al + [Oxidized NADPH---hemoprotein reductase] + 2 H2O (R06292, EC 1.14.14.86). Catalysed by ent-kaurene oxidase: D8B26_005570, CPC735_010550.
* Kaur-16-en-18-al <=> Kaur-16-en-18-oic acid. Kaur-16-en-18-al + [Reduced NADPH---hemoprotein reductase] + Oxygen <=> Kaur-16-en-18-oic acid + [Oxidized NADPH---hemoprotein reductase] + H2O (R06293, EC 1.14.14.86). Catalysed by ent-kaurene oxidase: D8B26_005570, CPC735_010550.
* Dolichyl phosphate D-mannose + [Protein]-L-serine <=> (Man)1 (Ser/Thr)1. Dolichyl phosphate D-mannose + [Protein]-L-serine <=> Dolichyl phosphate + G13027 (R07620, EC 2.4.1.109). Catalysed by dolichyl-phosphate-mannose-protein mannosyltransferase: D8B26_005279 (9692020), D8B26_001125 (9696245), PMT2 (9696708), CPC735_037740, CPC735_038700, CPC735_057750.
* 5-Oxopentanoate <=> Glutarate. 5-Oxopentanoate + NAD+ + H2O <=> Glutarate + NADH + H+ (R02401, EC 1.2.1.20). Catalysed by succinate-semialdehyde dehydrogenase / glutarate-semialdehyde dehydrogenase: UGA2, D8B26_003968, CPC735_063440, CPC735_071640.
* Glutaryl-CoA <=> Crotonoyl-CoA. Glutaryl-CoA + Electron-transferring flavoprotein <=> Crotonoyl-CoA + Reduced electron-transferring flavoprotein + CO2 (R02488, EC 1.3.8.6). Catalysed by glutaryl-CoA dehydrogenase: D8B26_005335 (9691972), CPC735_057270.
* D-Glycerate <=> 2-Phospho-D-glycerate. D-Glycerate + ATP <=> 2-Phospho-D-glycerate + ADP (R08572, EC 2.7.1.165). Catalysed by glycerate 2-kinase: D8B26_005443 (9691946), CPC735_057010.
* Malonyl-[acp] methyl ester <=> 3-Ketoglutaryl-[acp] methyl ester. Malonyl-[acp] methyl ester + Malonyl-[acyl-carrier protein] <=> 3-Ketoglutaryl-[acp] methyl ester + CO2 + Acyl-carrier protein (R10115, EC 2.3.1.179). Catalysed by 3-oxoacyl-[acyl-carrier-protein] synthase II: D8B26_002332, CPC735_055140.
* 3-Ketoglutaryl-[acp] methyl ester <=> 3-Hydroxyglutaryl-[acp] methyl ester. 3-Ketoglutaryl-[acp] methyl ester + NADPH + H+ <=> 3-Hydroxyglutaryl-[acp] methyl ester + NADP+ (R10116, EC 1.1.1.100). Catalysed by 3-oxoacyl-[acyl-carrier protein] reductase: D8B26_003123, D8B26_002775, CPC735_006650, CPC735_009750.
* Glutaryl-[acp] methyl ester <=> 3-Ketopimeloyl-[acp] methyl ester. Glutaryl-[acp] methyl ester + Malonyl-[acyl-carrier protein] <=> 3-Ketopimeloyl-[acp] methyl ester + CO2 + Acyl-carrier protein (R10119, EC 2.3.1.179). Catalysed by 3-oxoacyl-[acyl-carrier-protein] synthase II: D8B26_002332, CPC735_055140.
* 3-Ketopimeloyl-[acp] methyl ester <=> 3-Hydroxypimeloyl-[acp] methyl ester. 3-Ketopimeloyl-[acp] methyl ester + NADPH + H+ <=> 3-Hydroxypimeloyl-[acp] methyl ester + NADP+ (R10120, EC 1.1.1.100). Catalysed by 3-oxoacyl-[acyl-carrier protein] reductase: D8B26_003123, D8B26_002775, CPC735_006650, CPC735_009750.
* 5-Methoxy-2-methyl-3-(all-trans-polyprenyl)benzene-1,4-diol <=> 3-Demethylubiquinol. 5-Methoxy-2-methyl-3-(all-trans-polyprenyl)benzene-1,4-diol + Reduced acceptor + Oxygen <=> 3-Demethylubiquinol + Acceptor + H2O (R12067, EC 1.14.99.60). Catalysed by 3-demethoxyubiquinol 3-hydroxylase: CPC735_067170.
* D-Glucuronate <=> L-Gulonate. L-Gulonate + NADP+ <=> D-Glucuronate + NADPH + H+ (R01481, EC 1.1.1.2). Catalysed by alcohol dehydrogenase (NADP+): D8B26_004150 (9693376), D8B26_007314 (9697672), CPC735_013500, CPC735_041920.
* L-Xylulose <=> Xylitol. Xylitol + NADP+ <=> L-Xylulose + NADPH + H+ (R01904, EC 1.1.1.10). Catalysed by L-xylulose reductase: D8B26_006767 (9695744), CPC735_034400; L-xylulose reductase: D8B26_006112 (9695420).
* Xylitol <=> D-Xylulose. Xylitol + NAD+ <=> D-Xylulose + NADH + H+ (R01896, EC 1.1.1.14, 1.1.1.9). Catalysed by L-iditol 2-dehydrogenase: D8B26_002776 (9694426), CPC735_009740; D-xylulose reductase: D8B26_004084 (9693432), CPC735_042480.
* D-Xylulose <=> D-Xylulose 5-phosphate. ATP + D-Xylulose <=> ADP + D-Xylulose 5-phosphate (R01639, EC 2.7.1.17). Catalysed by xylulokinase: D8B26_008088 (9697067), CPC735_071100.
* (GlcA)1 (GlcNAc)1 (S)1 <=> (GlcA)1 (GlcNAc)1. G09660 + H2O <=> G02632 + Sulfate (R07819, EC 3.1.6.14). Catalysed by N-acetylglucosamine-6-sulfatase: D8B26_005647, CPC735_024540.
* 5-Carboxy-2-pentenoyl-CoA <=> (3S)-3-Hydroxyadipyl-CoA. 5-Carboxy-2-pentenoyl-CoA + H2O <=> (3S)-3-Hydroxyadipyl-CoA (R06942, EC 4.2.1.17). Catalysed by enoyl-CoA hydratase: D8B26_003707, CPC735_073950.
* (3S)-3-Hydroxyadipyl-CoA <=> 3-Oxoadipyl-CoA. (3S)-3-Hydroxyadipyl-CoA + NAD+ <=> 3-Oxoadipyl-CoA + NADH + H+ (R06941, EC 1.1.1.157). Catalysed by 3-hydroxybutyryl-CoA dehydrogenase: D8B26_004696 (9696002), CPC735_062350.
* 3,4-Dihydroxy-L-phenylalanine <=> 4,5-seco-Dopa. 3,4-Dihydroxy-L-phenylalanine + Oxygen <=> 4,5-seco-Dopa (R08836, EC 1.13.11.-). Catalysed by 4,5-DOPA dioxygenase extradiol: D8B26_007178 (9697558).
* Oxaloacetate + Propanoyl-CoA <=> 2-Methylcitrate. 2-Methylcitrate + CoA <=> Propanoyl-CoA + Oxaloacetate + H2O (R00931, EC 2.3.3.5). Catalysed by 2-methylcitrate synthase: D8B26_007180.
* 2-Methylcitrate <=> (Z)-But-2-ene-1,2,3-tricarboxylate. 2-Methylcitrate <=> (Z)-But-2-ene-1,2,3-tricarboxylate + H2O (R04424, EC 4.2.1.79). Catalysed by 2-methylcitrate dehydratase: D8B26_007200 (9697572), CPC735_012500.
* (2S,3R)-3-Hydroxybutane-1,2,3-tricarboxylate <=> Succinate. (2S,3R)-3-Hydroxybutane-1,2,3-tricarboxylate <=> Pyruvate + Succinate (R00409, EC 4.1.3.30). Catalysed by isocitrate/methylisocitrate lyase: ICL1, D8B26_007201, CPC735_012510, CPC735_045450.
* D-Fructose 6-phosphate <=> D-Mannose 6-phosphate. D-Mannose 6-phosphate <=> D-Fructose 6-phosphate (R00772, EC 5.3.1.8). Catalysed by mannose-6-phosphate isomerase: PMI1 (9694802), CPC735_024980.
* Oxaloacetate <=> L-Aspartate. L-Aspartate + 2-Oxoglutarate <=> Oxaloacetate + L-Glutamate (R00355, EC 2.6.1.1). Catalysed by aspartate aminotransferase, cytoplasmic: D8B26_002061, AAT2, CPC735_041480, CPC735_052740; aspartate aminotransferase, mitochondrial: AAT1, CPC735_049890.
* Pyruvate <=> L-Alanine. L-Alanine + 2-Oxoglutarate <=> Pyruvate + L-Glutamate (R00258, EC 2.6.1.2). Catalysed by alanine transaminase: D8B26_001907 (9691379), CPC735_051340.
* N-Acetyl-L-citrulline <=> L-Citrulline. N-Acetyl-L-citrulline + H2O <=> Acetate + L-Citrulline (R09107, EC 3.5.1.16). Catalysed by acetylornithine deacetylase: D8B26_006965, CPC735_001200.
* Acetate <=> Acetyl phosphate. ATP + Acetate <=> ADP + Acetyl phosphate (R00315, EC 2.7.2.1). Catalysed by acetate kinase: D8B26_003254 (9694005), CPC735_005490.
* Acetate <=> Acetyl-CoA. ATP + Acetate + CoA <=> AMP + Diphosphate + Acetyl-CoA (R00235, EC 6.2.1.1). Catalysed by acetyl-CoA synthetase: ACS1 (9691182), CPC735_049370.
* L-Gulonate <=> L-Gulono-1,4-lactone. L-Gulono-1,4-lactone + H2O <=> L-Gulonate (R02933, EC 3.1.1.17). Catalysed by gluconolactonase: D8B26_006504 (9695071), CPC735_027670.
* 2-Oxo-3-hydroxy-4-phosphobutanoate <=> O-Phospho-4-hydroxy-L-threonine. O-Phospho-4-hydroxy-L-threonine + 2-Oxoglutarate <=> 2-Oxo-3-hydroxy-4-phosphobutanoate + L-Glutamate (R05085, EC 2.6.1.52). Catalysed by phosphoserine aminotransferase: SER1_1, CPC735_037190.
* Pyridoxine phosphate <=> Pyridoxal phosphate. Pyridoxine phosphate + Oxygen <=> Hydrogen peroxide + Pyridoxal phosphate (R00278, EC 1.4.3.5). Catalysed by pyridoxamine 5'-phosphate oxidase: D8B26_002401 (9691820), D8B26_002419 (9691835), CPC735_055750, CPC735_055900.
* L-Tryptophan <=> Tryptamine. L-Tryptophan <=> Tryptamine + CO2 (R00685, EC 4.1.1.105, 4.1.1.28). Catalysed by aromatic-L-amino-acid/L-tryptophan decarboxylase: D8B26_004567, CPC735_061220.
* 17alpha-Hydroxyprogesterone <=> 5alpha-Pregnan-17alpha-ol-3,20-dione. 5alpha-Pregnan-17alpha-ol-3,20-dione + NADP+ <=> 17alpha-Hydroxyprogesterone + NADPH + H+ (R13215, EC 1.3.1.22). Catalysed by 3-oxo-5-alpha-steroid 4-dehydrogenase 1: D8B26_003498 (9693792).
* 2-trans,6-trans-Farnesal <=> Farnesoic acid. 2-trans,6-trans-Farnesal + NAD+ + H2O <=> Farnesoic acid + NADH + H+ (R08146, EC 1.2.1.3). Catalysed by aldehyde dehydrogenase (NAD+): ALD5 (9694580), D8B26_002680 (9694689), ALD2 (9696152), CPC735_022760, CPC735_023850, CPC735_063850.
* L-Threonine <=> 2-Oxobutanoate. L-Threonine <=> 2-Oxobutanoate + Ammonia (R00996, EC 4.3.1.19). Catalysed by threonine dehydratase: D8B26_000021, D8B26_004812, CPC735_063370, CPC735_067580; L-serine/L-threonine ammonia-lyase: D8B26_007971, CPC735_019430.
* L-Cystathionine <=> L-Cysteine. L-Cystathionine + H2O <=> L-Cysteine + Ammonia + 2-Oxobutanoate (R01001, EC 4.4.1.1). Catalysed by cystathionine gamma-lyase: CYS3 (9696257), CPC735_038820.
* L-Tyrosine <=> Tyramine. L-Tyrosine <=> Tyramine + CO2 (R00736, EC 4.1.1.28). Catalysed by aromatic-L-amino-acid/L-tryptophan decarboxylase: D8B26_004567, CPC735_061220.
* Ammonia <=> L-Glutamine. ATP + L-Glutamate + Ammonia <=> ADP + Orthophosphate + L-Glutamine (R00253, EC 6.3.1.2). Catalysed by glutamine synthetase: GLN1 (9692562), D8B26_007150 (9697532), CPC735_012100, CPC735_015440.
* (2R)-3-Sulfolactate <=> 3-Sulfopyruvate. (2R)-3-Sulfolactate + NAD+ <=> 3-Sulfopyruvate + NADH + H+ (R07136, EC 1.1.1.37). Catalysed by malate dehydrogenase: MDH1, D8B26_000791, CPC735_037510, CPC735_066110.
* O-Phospho-L-homoserine <=> L-Threonine. O-Phospho-L-homoserine + H2O <=> L-Threonine + Orthophosphate (R01466, EC 4.2.3.1). Catalysed by threonine synthase: THR4 (9697020), CPC735_070630.
* (GlcNAc)2 (Man)5 (Asn)1 => (GlcNAc)2 (Man)9 (Asn)1. GDP-D-mannose + G10694 <=> GDP + G01813 (R08599, EC 2.4.1.232). Catalysed by alpha 1,6-mannosyltransferase: OCH1 (9695506), CPC735_032020.
* 3-Aminopropanal <=> beta-Alanine. 3-Aminopropanal + NAD+ + H2O <=> beta-Alanine + NADH + H+ (R00904, EC 1.2.1.3). Catalysed by aldehyde dehydrogenase (NAD+): ALD5, D8B26_002680, ALD2, CPC735_022760, CPC735_023850, CPC735_063850.
* 8-Amino-7-(carboxyamino)nonanoate <=> Dethiobiotin. 8-Amino-7-(carboxyamino)nonanoate + ATP <=> Dethiobiotin + ADP + Orthophosphate (R12934, EC 6.3.3.3). Catalysed by bifunctional dethiobiotin synthetase / spermidine---8-amino-7-oxononanoate transaminase: D8B26_001861, CPC735_050940.
* N-Acetyl-alpha-D-galactosamine 1-phosphate <=> UDP-N-acetyl-D-galactosamine. UTP + N-Acetyl-alpha-D-galactosamine 1-phosphate <=> Diphosphate + UDP-N-acetyl-D-galactosamine (R10183, EC 2.7.7.83). Catalysed by UDP-N-acetylglucosamine/UDP-N-acetylgalactosamine diphosphorylase: UAP1, CPC735_042140.
* Testosterone <=> Dihydrotestosterone. Dihydrotestosterone + NADP+ <=> Testosterone + NADPH + H+ (R02497, EC 1.3.1.22). Catalysed by 3-oxo-5-alpha-steroid 4-dehydrogenase 1: D8B26_003498; 3-oxo-5-alpha-steroid 4-dehydrogenase 3 / polyprenol reductase: D8B26_003388 (9693883), CPC735_004260.
* 1D-myo-Inositol 3-phosphate <=> myo-Inositol. 1D-myo-Inositol 3-phosphate + H2O <=> myo-Inositol + Orthophosphate (R01187, EC 3.1.3.25). Catalysed by myo-inositol-1(or 4)-monophosphatase: D8B26_004600 (9695919), CPC735_061520.
* Glycerone <=> Glycerone phosphate. ATP + Glycerone <=> ADP + Glycerone phosphate (R01011, EC 2.7.1.29). Catalysed by triose/dihydroxyacetone kinase / FAD-AMP lyase (cyclizing): D8B26_007687 (9692703), CPC735_016880.
* N4-Acetylaminobutanal <=> 4-Acetamidobutanoate. N4-Acetylaminobutanal + NAD+ + H2O <=> 4-Acetamidobutanoate + NADH + H+ (R05050, EC 1.2.1.3). Catalysed by aldehyde dehydrogenase (NAD+): ALD5, D8B26_002680, ALD2, CPC735_022760, CPC735_023850, CPC735_063850.
* 5-Hydroxy-L-tryptophan <=> Serotonin. 5-Hydroxy-L-tryptophan <=> Serotonin + CO2 (R02701, EC 4.1.1.28). Catalysed by aromatic-L-amino-acid/L-tryptophan decarboxylase: D8B26_004567, CPC735_061220.
* L-Arginine <=> Guanidinoacetate. L-Arginine + Glycine <=> L-Ornithine + Guanidinoacetate (R00565, EC 2.1.4.1). Catalysed by glycine amidinotransferase: D8B26_006545 (9695037), CPC735_027330.
* (S)-Malate <=> Pyruvate + CO2. (S)-Malate + NADP+ <=> Pyruvate + CO2 + NADPH + H+ (R00216, EC 1.1.1.40). Catalysed by malate dehydrogenase (oxaloacetate-decarboxylating)(NADP+): D8B26_002253 (9691692), CPC735_054470.
* D-erythro-3-Methylmalate <=> 2-Oxobutanoate. 2-Oxobutanoate + CO2 + NADH + H+ <=> D-erythro-3-Methylmalate + NAD+ (R00994, EC 1.1.1.85). Catalysed by 3-isopropylmalate dehydrogenase: LEU2, LEU2B, CPC735_010410, CPC735_061440.
* D-Galacturonate <=> L-Galactonate. L-Galactonate + NADP+ <=> D-Galacturonate + NADPH + H+ (R07676, EC 1.1.1.365). Catalysed by D-galacturonate reductase: GAR1_2 (9697318), CPC735_073610.
* Catechol <=> cis,cis-Muconate. Catechol + Oxygen <=> cis,cis-Muconate (R00817, EC 1.13.11.1). Catalysed by catechol 1,2-dioxygenase: D8B26_001877 (9691355).
* [Lipoyl-carrier protein E2]-N6-octanoyl-L-lysine <=> Enzyme N6-(dihydrolipoyl)lysine. [Lipoyl-carrier protein E2]-N6-octanoyl-L-lysine + [Fe-S] cluster scaffold protein carrying a [4Fe-4S]2+ cluster + 2 S-Adenosyl-L-methionine + 2 Reduced [2Fe-2S] ferredoxin + 8 H+ <=> Enzyme N6-(dihydrolipoyl)lysine + [Fe-S] cluster scaffold protein + 2 Hydrogen sulfide + 4 Fe2+ + 2 L-Methionine + 2 5'-Deoxyadenosine + 2 Oxidized [2Fe-2S] ferredoxin (R12423, EC 2.8.1.8). Catalysed by lipoyl synthase: D8B26_005295, CPC735_057610.
* 2,5-Dioxopentanoate <=> 2-Oxoglutarate. 2,5-Dioxopentanoate + NADP+ + H2O <=> 2-Oxoglutarate + NADPH + H+ (R00264, EC 1.2.1.3). Catalysed by aldehyde dehydrogenase (NAD+): ALD5, D8B26_002680, ALD2, CPC735_022760, CPC735_023850, CPC735_063850.
* 5-(2-Hydroxyethyl)-4-methylthiazole <=> 4-Methyl-5-(2-phosphooxyethyl)thiazole. ATP + 5-(2-Hydroxyethyl)-4-methylthiazole <=> ADP + 4-Methyl-5-(2-phosphooxyethyl)thiazole (R04448, EC 2.7.1.50). Catalysed by thiamine-phosphate diphosphorylase / hydroxyethylthiazole kinase: D8B26_002323, CPC735_055050.
* 4-Amino-5-hydroxymethyl-2-methylpyrimidine <=> 4-Amino-2-methyl-5-(phosphooxymethyl)pyrimidine. ATP + 4-Amino-5-hydroxymethyl-2-methylpyrimidine <=> ADP + 4-Amino-2-methyl-5-(phosphooxymethyl)pyrimidine (R03471, EC 2.7.1.49). Catalysed by hydroxymethylpyrimidine/phosphomethylpyrimidine kinase / thiaminase: D8B26_004220, CPC735_041310.
* 4-Amino-5-hydroxymethyl-2-methylpyrimidine diphosphate + 4-Methyl-5-(2-phosphooxyethyl)thiazole <=> Thiamin monophosphate. 4-Amino-5-hydroxymethyl-2-methylpyrimidine diphosphate + 4-Methyl-5-(2-phosphooxyethyl)thiazole <=> Diphosphate + Thiamin monophosphate (R03223, EC 2.5.1.3). Catalysed by thiamine-phosphate diphosphorylase / hydroxyethylthiazole kinase: D8B26_002323, CPC735_055050.
* Prephenate <=> 3-(4-Hydroxyphenyl)pyruvate. Prephenate + NADP+ <=> 3-(4-Hydroxyphenyl)pyruvate + CO2 + NADPH + H+ (R01730, EC 1.3.1.13). Catalysed by prephenate dehydrogenase (NADP+): TYR1 (9697338), CPC735_073810.
* 1D-myo-Inositol 1,3,4,6-tetrakisphosphate <=> 1D-myo-Inositol 1,3,4,5,6-pentakisphosphate. ATP + 1D-myo-Inositol 1,3,4,6-tetrakisphosphate <=> ADP + 1D-myo-Inositol 1,3,4,5,6-pentakisphosphate (R03478, EC 2.7.1.140). Catalysed by inositol-polyphosphate multikinase: D8B26_007549 (9692584), CPC735_015670.
* 1D-myo-Inositol 1,3,4,5,6-pentakisphosphate <=> Phytic acid. Phytic acid + ADP <=> 1D-myo-Inositol 1,3,4,5,6-pentakisphosphate + ATP (R05202, EC 2.7.1.158). Catalysed by inositol-pentakisphosphate 2-kinase: IPK1 (9696436), CPC735_040610.
* L-Arogenate <=> L-Phenylalanine. L-Arogenate <=> L-Phenylalanine + H2O + CO2 (R00691, EC 4.2.1.51). Catalysed by prephenate dehydratase: PHA2, CPC735_028790.
* L-Glutamate 5-semialdehyde <=> L-Glutamate. L-Glutamate 5-semialdehyde + NADP+ + H2O <=> L-Glutamate + NADPH + H+ (R13148, EC 1.2.1.88). Catalysed by 1-pyrroline-5-carboxylate dehydrogenase: PUT2 (9695618), CPC735_033140.
* myo-Inositol <=> D-Glucuronate. myo-Inositol + Oxygen <=> D-Glucuronate + H2O (R01184, EC 1.13.99.1). Catalysed by inositol oxygenase: D8B26_006597 (9694988), D8B26_003744 (9697317), CPC735_026840, CPC735_073600.
* O-Acetyl-L-serine + Hydrogen sulfide <=> L-Cysteine. O-Acetyl-L-serine + Hydrogen sulfide <=> L-Cysteine + Acetate (R00897, EC 2.5.1.47). Catalysed by cysteine synthase: CYS17 (9695233), D8B26_003676 (9697380), CPC735_029290, CPC735_074230; O-acetylhomoserine/O-acetylserine sulfhydrylase: MET17_1 (9695132), CPC735_028280.
* N-Acylsphingosine <=> Glucosylceramide. UDP-glucose + N-Acylsphingosine <=> UDP + Glucosylceramide (R01497, EC 2.4.1.80). Catalysed by ceramide glucosyltransferase: D8B26_006160 (9695377), CPC735_030730.
* Betaine aldehyde <=> Betaine. Betaine aldehyde + NAD+ + H2O <=> Betaine + NADH + 2 H+ (R02565, EC 1.2.1.8). Catalysed by betaine-aldehyde dehydrogenase: D8B26_003772 (9697293), CPC735_073360.
* Betaine aldehyde <=> Betaine. Betaine aldehyde + NADP+ + H2O <=> Betaine + NADPH + 2 H+ (R02566, EC 1.2.1.8). Catalysed by betaine-aldehyde dehydrogenase: D8B26_003772, CPC735_073360.
* UDP-alpha-D-galactose <=> UDP-alpha-D-galactofuranose (R00505, EC 5.4.99.9). Catalysed by UDP-galactopyranose mutase: D8B26_002989 (9694246).
* Hexadecanoic acid <=> Palmitoyl-CoA. ATP + Hexadecanoic acid + CoA <=> AMP + Palmitoyl-CoA + Diphosphate (R01280, EC 6.2.1.3). Catalysed by long-chain-fatty-acid---CoA ligase: FAA4 (9693369), D8B26_006435 (9695133), CPC735_028290, CPC735_041850.
* Ubiquinone + NADH + H+ => Ubiquinol + NAD+. Ubiquinone + NADH + H+ + 4 H+ <=> Ubiquinol + NAD+ + 4 H+ (R11945, EC 7.1.1.2). Catalysed by NADH-ubiquinone oxidoreductase chain 3: nad3 (90965850); NADH-ubiquinone oxidoreductase chain 4: nad4 (90965854); NADH-ubiquinone oxidoreductase chain 4L: nad4L (90965896); NADH-ubiquinone oxidoreductase chain 5: nad5 (90965897); NADH dehydrogenase (ubiquinone) Fe-S protein 1: NUO78 (9695147), CPC735_028430; NADH dehydrogenase (ubiquinone) Fe-S protein 2: NUO49 (9697131), CPC735_071740; NADH dehydrogenase (ubiquinone) Fe-S protein 3: NUO31 (9691307), CPC735_050620; NADH dehydrogenase (ubiquinone) Fe-S protein 7: D8B26_003661 (9693644), CPC735_001880, CPC735_011800; NADH dehydrogenase (ubiquinone) Fe-S protein 8: D8B26_003442 (9693843), CPC735_003840; NADH dehydrogenase (ubiquinone) flavoprotein 1: NDH51 (9691180), CPC735_049350; NADH dehydrogenase (ubiquinone) flavoprotein 2: NUO24 (9691580), CPC735_053350.
* Ubiquinone + Succinate <=> Ubiquinol + Fumarate (R13223, EC 1.3.5.1). Catalysed by succinate dehydrogenase (ubiquinone) flavoprotein subunit: SDH1_2, SDH1_1, CPC735_030760, CPC735_039850; succinate dehydrogenase (ubiquinone) iron-sulfur subunit: SDH2, CPC735_024240.
* D-Ribose 5-phosphate <=> 5-Phospho-alpha-D-ribose 1-diphosphate. ATP + D-Ribose 5-phosphate <=> AMP + 5-Phospho-alpha-D-ribose 1-diphosphate (R01049, EC 2.7.6.1). Catalysed by ribose-phosphate pyrophosphokinase: D8B26_001718 (9691205), D8B26_000179 (9693141), PRS5 (9694194), CPC735_007390, CPC735_049600, CPC735_066130.
* (Glc)3 (GlcNAc)2 (Man)9 (PP-Dol)1 + Protein asparagine <=> Dolichyl diphosphate + (Glc)3 (GlcNAc)2 (Man)9 (Asn)1. Protein asparagine + G00008 <=> Dolichyl diphosphate + G00009 (R05976, EC 2.4.99.18). Catalysed by dolichyl-diphosphooligosaccharide---protein glycosyltransferase subunit 4: D8B26_002571 (90964894); dolichyl-diphosphooligosaccharide---protein glycosyltransferase: STT3 (9696250), CPC735_038750; dolichyl-diphosphooligosaccharide---protein glycosyltransferase subunit 1 (ribophorin I): OST1 (9691588), CPC735_053430; dolichyl-diphosphooligosaccharide---protein glycosyltransferase subunit 2 (ribophorin II): D8B26_004517 (9690553), CPC735_022370; dolichyl-diphosphooligosaccharide---protein glycosyltransferase subunit DAD1/OST2: OST2 (9697141), CPC735_071840; dolichyl-diphosphooligosaccharide---protein glycosyltransferase subunit 3/6: OST3 (9692334), CPC735_000560; dolichyl-diphosphooligosaccharide---protein glycosyltransferase subunit DDOST/WBP1: WBP1 (9695466), CPC735_031620.
* ADP + Orthophosphate <=> ATP + H2O. ATP + H2O <=> ADP + Orthophosphate (R00086, EC 3.6.1.5). Catalysed by Golgi apyrase: CPC735_055920.
* D-Ribose 5-phosphate + D-Glyceraldehyde 3-phosphate + L-Glutamine <=> Pyridoxal phosphate. D-Ribose 5-phosphate + D-Glyceraldehyde 3-phosphate + L-Glutamine <=> Pyridoxal phosphate + L-Glutamate + 3 H2O + Orthophosphate (R10089, EC 4.3.3.6). Catalysed by pyridoxal 5'-phosphate synthase pdxS subunit: SNZ1 (9695034), CPC735_027300; pyridoxal 5'-phosphate synthase pdxT subunit: D8B26_002288 (9691719), CPC735_054740.
* 2-Oxoadipate <=> Glutaryl-CoA. 2-Oxoadipate + CoA + NAD+ <=> Glutaryl-CoA + CO2 + NADH + H+ (R01933, EC 1.2.1.-). Catalysed by dihydrolipoyl dehydrogenase: LPD1, CPC735_066840; 2-oxoglutarate dehydrogenase E2 component (dihydrolipoamide succinyltransferase): KGD2, CPC735_038230.
* Malonyl-[acyl-carrier protein] + Hexadecanoyl-[acp] <=> 3-Oxostearoyl-[acp]. Hexadecanoyl-[acp] + Malonyl-[acyl-carrier protein] <=> 3-Oxostearoyl-[acp] + Acyl-carrier protein + CO2 (R07762, EC 2.3.1.179, 2.3.1.199). Catalysed by 3-oxoacyl-[acyl-carrier-protein] synthase II: D8B26_002332, CPC735_055140; fatty acid elongase 2: D8B26_006281 (9695269), CPC735_029650.
* 3-Oxostearoyl-[acp] <=> (3R)-3-Hydroxyoctadecanoyl-[acyl-carrier protein]. 3-Oxostearoyl-[acp] + NADPH + H+ <=> (3R)-3-Hydroxyoctadecanoyl-[acyl-carrier protein] + NADP+ (R07763, EC 1.1.1.100). Catalysed by 3-oxoacyl-[acyl-carrier protein] reductase: D8B26_003123, D8B26_002775, CPC735_006650, CPC735_009750.
* Octanoic acid <=> [Lipoyl-carrier protein E2]-N6-octanoyl-L-lysine. ATP + Octanoic acid + Lipoyl-carrier protein E2 <=> [Lipoyl-carrier protein E2]-N6-octanoyl-L-lysine + AMP + Diphosphate (R12429, EC 6.3.1.20). Catalysed by lipoate---protein ligase: AIM22 (9693813), CPC735_003540.
* Hexadecanoic acid <=> Palmitoyl-CoA. Palmitoyl-CoA + H2O <=> CoA + Hexadecanoic acid (R01274, EC 3.1.2.22). Catalysed by palmitoyl-protein thioesterase: D8B26_004981 (9692277), CPC735_060320.
* Palmitoyl-CoA + Retinol <=> CoA + Retinyl palmitate (R02367, EC 2.3.1.76). Catalysed by diacylglycerol O-acyltransferase 1: D8B26_002264, CPC735_054550.
* Retinol <=> Retinal. Retinol + NAD+ <=> Retinal + NADH + H+ (R02124, EC 1.1.1.1). Catalysed by S-(hydroxymethyl)glutathione dehydrogenase / alcohol dehydrogenase: FLD1 (9692205), CPC735_059600; alcohol dehydrogenase, propanol-preferring: D8B26_008295 (9693592), ADH1 (9694928), D8B26_005515 (9697396), CPC735_000030, CPC735_026240, CPC735_044080.
* Links Retinol and Retinyl ester. Acyl-CoA + Retinol <=> CoA + Retinyl ester (R02366, EC 2.3.1.76). Catalysed by diacylglycerol O-acyltransferase 1: D8B26_002264, CPC735_054550.
* 11-cis-Retinol <=> 11-cis-Retinyl palmitate. Palmitoyl-CoA + 11-cis-Retinol <=> CoA + 11-cis-Retinyl palmitate (R08381, EC 2.3.1.76). Catalysed by diacylglycerol O-acyltransferase 1: D8B26_002264, CPC735_054550.
* CoA <=> Acyl-carrier protein. CoA + Apo-[acyl-carrier protein] <=> Adenosine 3',5'-bisphosphate + Acyl-carrier protein (R01625, EC 2.7.8.7, 2.7.8.-). Catalysed by holo-[acyl-carrier protein] synthase: D8B26_004738 (9696037), CPC735_062700; 4'-phosphopantetheinyl transferase: D8B26_002289 (9691720), CPC735_054750.
* Hexadecanoyl-[acp] <=> Palmitoyl-CoA. Hexadecanoyl-[acp] + CoA <=> Palmitoyl-CoA + Acyl-carrier protein (R10700, EC 2.3.1.86). Catalysed by fatty acid synthase subunit beta, fungi type: FAS1, D8B26_004684, CPC735_061460, CPC735_062230.
* Malonyl-CoA <=> Very-long-chain 3-oxoacyl-CoA. Very-long-chain acyl-CoA + Malonyl-CoA <=> Very-long-chain 3-oxoacyl-CoA + CO2 + CoA (R10825, EC 2.3.1.199). Catalysed by fatty acid elongase 2: D8B26_006281, CPC735_029650.
* Acetoacetyl-CoA <=> Acetoacetate. Succinyl-CoA + Acetoacetate <=> Succinate + Acetoacetyl-CoA (R00410, EC 2.8.3.5). Catalysed by 3-oxoacid CoA-transferase: D8B26_001439 (9690955), CPC735_047100.
* Acetoacetyl-CoA <=> Acetoacetate. ATP + Acetoacetate + CoA <=> AMP + Diphosphate + Acetoacetyl-CoA (R01357, EC 6.2.1.16). Catalysed by acetoacetyl-CoA synthetase: D8B26_007470 (9692516), D8B26_002922 (9694307), CPC735_008520, CPC735_014980.
* Acetoacetyl-CoA <=> (S)-3-Hydroxybutanoyl-CoA. (S)-3-Hydroxybutanoyl-CoA + NADP+ <=> Acetoacetyl-CoA + NADPH + H+ (R01976, EC 1.1.1.157). Catalysed by 3-hydroxybutyryl-CoA dehydrogenase: D8B26_004696, CPC735_062350.
* Episterol <=> 5,7,24(28)-Ergostatrienol. Episterol + 2 Ferrocytochrome b5 + Oxygen + 2 H+ <=> 5,7,24(28)-Ergostatrienol + 2 Ferricytochrome b5 + 2 H2O (R07505). Catalysed by Delta7-sterol 5-desaturase: ERG3, D8B26_007167, CPC735_012260, CPC735_037410.
* 24-Methylenecholesterol <=> 24-epi-Campesterol. 24-Methylenecholesterol + NADPH + H+ <=> 24-epi-Campesterol + NADP+ (R11096, EC 1.3.1.-). Catalysed by Delta24-sterol reductase: D8B26_001322, CPC735_046090.
* Carnosine <=> beta-Alanyl-N(pi)-methyl-L-histidine. S-Adenosyl-L-methionine + Carnosine <=> S-Adenosyl-L-homocysteine + beta-Alanyl-N(pi)-methyl-L-histidine (R02144, EC 2.1.1.22). Catalysed by carnosine N-methyltransferase: D8B26_002801 (9694406), CPC735_009540.
* 3-Oxopropanoate <=> beta-Alanine. beta-Alanine + 2-Oxoglutarate <=> 3-Oxopropanoate + L-Glutamate (R00908, EC 2.6.1.19). Catalysed by 4-aminobutyrate aminotransferase / (S)-3-amino-2-methylpropionate transaminase: UGA1, CPC735_025780.
* Methylmalonate <=> (R)-Methylmalonyl-CoA. Methylmalonate + CoA + ATP <=> (R)-Methylmalonyl-CoA + AMP + Diphosphate (R03383, EC 6.2.1.-). Catalysed by malonyl-CoA/methylmalonyl-CoA synthetase: D8B26_004409 (9690713), D8B26_005704 (9694804), CPC735_021270, CPC735_025000.
* Propanoyl-CoA <=> 2-Methylacetoacetyl-CoA. Propanoyl-CoA + Acetyl-CoA <=> CoA + 2-Methylacetoacetyl-CoA (R00927, EC 2.3.1.16). Catalysed by acetyl-CoA acyltransferase 1: POT1, D8B26_005955, D8B26_003758, CPC735_032630, CPC735_049210, CPC735_073470.
* Propanoyl-CoA <=> Enzyme N6-(S-propyldihydrolipoyl)lysine. Propanoyl-CoA + Enzyme N6-(dihydrolipoyl)lysine <=> CoA + Enzyme N6-(S-propyldihydrolipoyl)lysine (R10998, EC 2.3.1.168). Catalysed by 2-oxoisovalerate dehydrogenase E2 component (dihydrolipoyl transacylase): D8B26_001585, CPC735_048440.
* 2,5-Dichloro-4-oxohex-2-enedioate <=> 2,5-Dichloro-carboxymethylenebut-2-en-4-olide. 2,5-Dichloro-carboxymethylenebut-2-en-4-olide + H2O <=> 2,5-Dichloro-4-oxohex-2-enedioate (R06835, EC 3.1.1.45). Catalysed by carboxymethylenebutenolidase: D8B26_000086 (9693228), D8B26_000890 (9696462).
* L-Glutamate <=> L-Glutamine. L-Glutamine + H2O <=> L-Glutamate + Ammonia (R00256, EC 6.3.5.5). Catalysed by carbamoyl-phosphate synthase large subunit: CPA2, CPC735_038940; carbamoyl-phosphate synthase small subunit: CPA1, CPC735_026290; carbamoyl-phosphate synthase / aspartate carbamoyltransferase: D8B26_002566, CPC735_022860.
* 2-Oxoglutaramate <=> 2-Oxoglutarate. 2-Oxoglutaramate + H2O <=> 2-Oxoglutarate + Ammonia (R00269, EC 3.5.1.3). Catalysed by omega-amidase: D8B26_001560 (9691067), CPC735_048220.
* 2-Oxoglutarate <=> L-Glutamate. 2 L-Glutamate + NAD+ <=> L-Glutamine + 2-Oxoglutarate + NADH + H+ (R00093, EC 1.4.1.14). Catalysed by glutamate synthase (NADH): GLT1 (9696482), CPC735_041070.
* L-Glutamate <=> (S)-1-Pyrroline-5-carboxylate. (S)-1-Pyrroline-5-carboxylate + NAD+ + 2 H2O <=> L-Glutamate + NADH + H+ (R00707, EC 1.2.1.88). Catalysed by 1-pyrroline-5-carboxylate dehydrogenase: PUT2, CPC735_033140.
* 2-Oxoglutarate <=> L-Glutamate. L-Glutamate + NAD+ + H2O <=> 2-Oxoglutarate + Ammonia + NADH + H+ (R00243, EC 1.4.1.2). Catalysed by glutamate dehydrogenase: GDH2_1 (9691617), CPC735_053720.
* Glycine + 2-Oxoglutarate <=> Glyoxylate + L-Glutamate. Glycine + H2O + Oxygen <=> Glyoxylate + Ammonia + Hydrogen peroxide (R00366, EC 1.4.3.3). Catalysed by D-amino-acid oxidase: D8B26_007527 (9692564), D8B26_004657 (9695967), CPC735_015460, CPC735_062000.
* Glyoxylate <=> (4R)-4-Hydroxy-2-oxoglutarate. (4R)-4-Hydroxy-2-oxoglutarate <=> Pyruvate + Glyoxylate (R00471, EC 4.1.3.16). Catalysed by 4-hydroxy-2-oxoglutarate aldolase: D8B26_005029 (9692236), D8B26_005936 (9695584), CPC735_032800, CPC735_059910.
* (4R)-4-Hydroxy-2-oxoglutarate <=> L-erythro-4-Hydroxyglutamate. L-erythro-4-Hydroxyglutamate + 2-Oxoglutarate <=> (4R)-4-Hydroxy-2-oxoglutarate + L-Glutamate (R05052, EC 2.6.1.1). Catalysed by aspartate aminotransferase, cytoplasmic: D8B26_002061, AAT2, CPC735_041480, CPC735_052740; aspartate aminotransferase, mitochondrial: AAT1, CPC735_049890.

This pathway is Metabolic pathways - Coccidioides posadasii.
KEGG pathway cpw01100
